One subsystem of 272634.6 (emmamglass/PATHGENN), a genome-scale metabolic model of Mycoplasmoides pneumoniae M129: 7 reactions and 1 gene.
The model file names no subsystems; reactions are grouped by the subsystem or pathway that their identifiers have in BiGG, VMH, KEGG or MetaCyc, so a group may be only a fragment of its pathway.
The model names genes by KEGG entries, such as dex:HWD60_13890. These are probably homologs, not this organism's own genes.

reaction | equation | compartment | EC | gene rule | PMID
Enoyl-Coa Hydratase (C8:0) | (S)-Hydroxyoctanoyl-CoA ⇌ (2E)-Octenoyl-CoA + H2O | cytosol | 4.2.1.17, 4.2.1.74 | dex:HWD60_13890 | -
Enoyl-Coa Hydratase (C6:0) | (S)-Hydroxyhexanoyl-CoA ⇌ (2E)-Hexenoyl-CoA + H2O | cytosol | 4.2.1.-, 4.2.1.17, 4.2.1.74 | dex:HWD60_13890 | -
Enoyl-Coa Hydratase (C14:0) | (S)-3-Hydroxytetradecanoyl-CoA ⇌ (2E)-Tetradecenoyl-CoA + H2O | cytosol | 4.2.1.17, 4.2.1.74 | dex:HWD60_13890 | -
Enoyl-Coa Hydratase (C12:0) | (S)-3-Hydroxydodecanoyl-CoA ⇌ (2E)-Dodecenoyl-CoA + H2O | cytosol | 4.2.1.17, 4.2.1.74 | dex:HWD60_13890 | -
Enoyl-Coa Hydratase (C10:0) | (S)-Hydroxydecanoyl-CoA ⇌ (2E)-Decenoyl-CoA + H2O | cytosol | 4.2.1.17, 4.2.1.74 | dex:HWD60_13890 | -
(3S)-3-Hydroxyacyl-CoA hydro-lyase | (S)-3-Hydroxyacyl-CoA ⇌ trans-2-Enoyl-CoA + H2O | cytosol | 4.2.1.-, 4.2.1.134, 4.2.1.17 | dex:HWD60_13890 | -
Enoyl-Coa Hydratase (C16:0) | (S)-3-Hydroxyhexadecanoyl-CoA ⇌ (2E)-Hexadecenoyl-CoA + H2O | cytosol | 4.2.1.17, 4.2.1.74 | dex:HWD60_13890 | -

Subsystem: Fatty acid elongation